One subsystem of W294_S159.asm1 (Gibbons-Lab/2023_cdiff_venturelli), a genome-scale metabolic model of an organism or community that the file does not name: 4 reactions and 1 gene.
The model file names no subsystems; reactions are grouped by the subsystem or pathway that their identifiers have in BiGG, VMH, KEGG or MetaCyc, so a group may be only a fragment of its pathway.

1. Hydrolysis of galactomannan
   Galactomannan(n=4 repeat units mannose, alpha-1,4 man) + 3 H2O -> D-Galactose + 3 D-Mannose  (cytosol)
   Genes: W294_S159_k141_139_8

2. Hydrolysis of galactomannan
   Galactomannan(n=6 repeat units mannose, alpha-1,4 man) + 5 H2O -> 2 D-Galactose + 4 D-Mannose  (cytosol)
   Genes: W294_S159_k141_139_8

3. Hydrolysis of glucomannan
   Glucomannan (n=4 repeat units, glc beta-1,4 man) + 3 H2O -> D-Glucose + 3 D-Mannose  (cytosol)
   Genes: W294_S159_k141_139_8

4. Hydrolysis of glucomannan
   Glucomannan (n=6 repeat units, glc beta-1,4 man) + 5 H2O -> 2 D-Glucose + 4 D-Mannose  (cytosol)
   Genes: W294_S159_k141_139_8

Subsystem: Mannan Metabolism